Glutathione metabolism in an organism or community that the file does not name
Subsystem of gapfilled (petemeng/metagenomics-best-practices), a genome-scale metabolic model of an organism or community that the file does not name. It holds 3 reactions and 4 genes.
The model file names no subsystems; reactions are grouped by the subsystem or pathway that their identifiers have in BiGG, VMH, KEGG or MetaCyc, so a group may be only a fragment of its pathway.

reaction | equation | compartment | EC | gene rule | PMID
Glutathione peroxidase | 2 Reduced glutathione + Hydrogen peroxide => Oxidized glutathione + 2 H2O | extracellular space | 1.11.1.9 | SGB_021__k141_10453_4 | -
Glutathione peridoxase | 2 Reduced glutathione + Hydrogen peroxide => Oxidized glutathione + 2 H2O | cytosol | 1.11.1.9 | SGB_021__k141_10453_4 or SGB_021__k141_15625_16 | -
5-Oxoproline amidohydrolase (ATP-hydrolysing) (ir) | 5-Oxoproline + ATP + 2 H2O => ADP + L-Glutamate + H+ + Phosphate | cytosol | 3.5.2.9 | SGB_021__k141_3018_20 or SGB_021__k141_34688_1 | -

Genes: SGB_021__k141_10453_4, SGB_021__k141_15625_16, SGB_021__k141_3018_20, SGB_021__k141_34688_1